Path2Models BMID000000140969: Porphyrin and chlorophyll metabolism
Organism: Desulfitobacterium hafniense (strain Y51)
53 reactions and 58 genes.
The model assigns no subsystems; reactions are grouped by the KEGG pathway of their KEGG reaction, so a group may be only a fragment of its pathway. Arrows are two-way because the pipeline did not curate directions.

reaction | equation | compartment | EC | gene rule | PMID
Uroporphyrinogen I carboxy-lyase | 4 H(+) + uroporphyrinogen I <=> 4 CO(2) + coproporphyrinogen I | intracellular | 4.1.1.37 | DSY0250 or DSY4756 | -
coproporphyrinogen-III:S-adenosyl-L-methionine oxidoreductase(decarboxylating) | 2 CO(2) + 2 5'-deoxyadenosine + protoporphyrinogen(2-) + 2 L-methionine zwitterion <=> 2 S-adenosyl-L-methionine + coproporphyrinogen III(4-) | intracellular | 1.3.99.22 | DSY2448 or DSY3136 or MetaCyc_GHT5_2509_MONOMER | -
S-adenosyl-L-methionine:uroporphyrin-III C-methyltransferase | H(+) + 2 S-adenosyl-L-homocysteine + dihydrosirohydrochlorin <=> 2 S-adenosyl-L-methionine + uroporphyrinogen III(8-) | intracellular | 2.1.1.107 | DSY2224 | -
S-adenosyl-L-methionine:cobalt-factor-II C20-methyltransferase | H(+) + S-adenosyl-L-homocysteine + cobalt-factor III <=> S-adenosyl-L-methionine + cobalt-sirohydrochlorin | intracellular | 2.1.1.151 | DSY4070 | -
R05809 | S-adenosyl-L-homocysteine + cobalt-precorrin 4 <=> S-adenosyl-L-methionine + cobalt-precorrin 3 | intracellular | 2.1.1.131 | DSY4066 | -
cobalt-precorrin-4 methyltransferase | H(+) + S-adenosyl-L-homocysteine + cobalt-precorrin 5 <=> S-adenosyl-L-methionine + cobalt-precorrin 4 | intracellular | 2.1.1.133 | DSY4068 | -
S-adenosyl-L-methionine:precorrin-4 C20-methyltransferase | H(+) + precorrin-3A(7-) + S-adenosyl-L-homocysteine <=> S-adenosyl-L-methionine + dihydrosirohydrochlorin | intracellular | 2.1.1.130 | DSY4070 | -
S-adenosyl-L-methionine:precorrin-3B C17-methyltransferase | 2 H(+) + precorrin-4(8-) + S-adenosyl-L-homocysteine <=> precorrin-3B(7-) + S-adenosyl-L-methionine | intracellular | 2.1.1.131 | DSY4066 | -
S-adenosyl-L-methionine:precorrin-4 C11 methyltransferase | H(+) + precorrin-5(8-) + S-adenosyl-L-homocysteine <=> precorrin-4(8-) + S-adenosyl-L-methionine | intracellular | 2.1.1.133 | DSY4068 or MetaCyc_GHT5_4140_MONOMER | -
S-Adenosyl-L-methionine:1-precorrin-6Y C5,15-methyltransferase (C-12-decarboxylating) | 2 H(+) + CO(2) + precorrin-8X(7-) + 2 S-adenosyl-L-homocysteine <=> 2 S-adenosyl-L-methionine + precorrin-6B | intracellular | 2.1.1.132 | DSY4071 or MetaCyc_GHT5_4143_MONOMER | -
S-adenosyl-L-methionine:cobalt-precorrin-5B (C1)-methyltransferase | 2 H(+) + S-adenosyl-L-homocysteine + cobalt-precorrin-6A <=> S-adenosyl-L-methionine + Cobalt-precorrin 5B | intracellular | 2.1.1.195 | DSY4072 | -
cobalt-precorrin 5A acylhydrolase | H(+) + acetaldehyde + Cobalt-precorrin 5B <=> 2 H(+) + H2O + cobalt-precorrin 5 | intracellular | 3.7.1.12 | DSY4067 | -
precorrin-6Y:NADP+ oxidoreductase | H(+) + H(+) + precorrin-6A + NADPH <=> NADP(+) + precorrin-6B | intracellular | 1.3.1.54 | DSY4065 | -
L-glutamate-semialdehyde: NADP+ oxidoreductase(L-glutamyl-tRNA(Glu)-forming) | H(+) + NADPH + L-glutamyl-tRNA(Glu) <=> (S)-4-amino-5-oxopentanoic acid zwitterion + NADP(+) + tRNA(Glu) | intracellular | 1.2.1.70 | DSY2226 or MetaCyc_GHT5_2286_MONOMER | -
(S)-4-Amino-5-oxopentanoate 4,5-aminomutase | 5-aminolevulinate <=> (S)-4-amino-5-oxopentanoic acid zwitterion | intracellular | 5.4.3.8 | DSY2219 or MetaCyc_GHT5_2279_MONOMER | -
R05812 | H(+) + cobalt-precorrin-6A + NADPH <=> NADP(+) + cobalt-dihydro-precorrin 6 | intracellular | 1.3.1.54 | DSY4065 | -
magnesium-protoporphyrin-IX 13-monomethyl ester,NADPH:oxygen oxidoreductase (hydroxylating) | H2O + NADP(+) + 131-hydroxy-magnesium-protoporphyrin IX 13-monomethyl ester <=> H(+) + dioxygen + NADPH + magnesium-protoporphyrin IX 13-monomethyl ester | intracellular | 1.14.13.81 | DSY4847 | -
R06268 | H2O + an oxidized electron acceptor + magnesium-protoporphyrin IX 13-monomethyl ester <=> AH2 + 131-hydroxy-magnesium-protoporphyrin IX 13-monomethyl ester | intracellular | - | DSY4847 | -
R06270 | AH2 + divinyl protochlorophyllide a <=> an oxidized electron acceptor + 131-oxo-magnesium-protoporphyrin IX 13-monomethyl ester | intracellular | - | DSY4847 | -
R06269 | AH2 + 131-oxo-magnesium-protoporphyrin IX 13-monomethyl ester <=> an oxidized electron acceptor + 131-hydroxy-magnesium-protoporphyrin IX 13-monomethyl ester | intracellular | - | DSY4847 | -
magnesium-protoporphyrin-IX 13-monomethyl ester,NADPH:oxygen oxidoreductase (hydroxylating) | 2 H2O + NADP(+) + 131-oxo-magnesium-protoporphyrin IX 13-monomethyl ester <=> H(+) + dioxygen + NADPH + 131-hydroxy-magnesium-protoporphyrin IX 13-monomethyl ester | intracellular | 1.14.13.81 | DSY4847 | -
Coproporphyrinogen:oxygen oxidoreductase(decarboxylating) | 2 H(+) + dioxygen + coproporphyrinogen III(4-) <=> 2 CO(2) + 2 H2O + protoporphyrinogen(2-) | intracellular | 1.3.3.3 | DSY2448 or DSY3136 or MetaCyc_GHT5_2509_MONOMER | -
Uroporphyrinogen-III carboxy-lyase | 4 H(+) + uroporphyrinogen III(8-) <=> 4 CO(2) + coproporphyrinogen III(4-) | intracellular | 4.1.1.37 | DSY0250 or DSY4756 or MetaCyc_GHT5_265_MONOMER | -
protoporphyrinogen-IX:oxygen oxidoreductase | 3 hydrogen peroxide + Protoporphyrin <=> protoporphyrinogen(2-) + 3 dioxygen | intracellular | 1.3.3.4 | - | -
magnesium-protoporphyrin-IX 13-monomethyl ester,NADPH:oxygen oxidoreductase (hydroxylating) | 2 H2O + NADP(+) + divinyl protochlorophyllide a <=> H(+) + dioxygen + NADPH + 131-oxo-magnesium-protoporphyrin IX 13-monomethyl ester | intracellular | 1.14.13.81 | DSY4847 | -
L-glutamate:tRNA(Glu) ligase (AMP-forming) | ATP + L-glutamate + tRNA(Glu) <=> diphosphate(3-) + AMP + L-glutamyl-tRNA(Glu) | intracellular | 6.1.1.17, 6.1.1.24 | DSY0445 or MetaCyc_GHT5_467_MONOMER | -
R05222 | H(+) + GTP + adenosylcobinamide phosphate(1-) <=> diphosphate(3-) + adenosylcobinamide-GDP | intracellular | 2.7.7.62 | DSY2115 or MetaCyc_GHT5_2174_MONOMER | -
R05223 | H(+) + GMP(3-) + adenosylcobalamin <=> adenosylcobinamide-GDP + alpha-ribazole | intracellular | 2.7.8.26 | DSY2116 or MetaCyc_GHT5_2175_MONOMER | -
R04594 | alpha-ribazole + phosphate <=> alpha-ribazole 5'-phosphate(2-) + H2O | intracellular | 3.1.3.73 | MetaCyc_GHT5_2032_MONOMER | -
Nicotinate-nucleotide:dimethylbenzimidazole phospho-D-ribosyltransferase | H(+) + alpha-ribazole 5'-phosphate(2-) + nicotinate <=> 5,6-dimethylbenzimidazole + nicotinate beta-D-ribonucleotide | intracellular | 2.4.2.21 | DSY2114 or MetaCyc_GHT5_2173_MONOMER | -
S-Adenosyl-L-methionine:uroporphyrin-III C-methyltransferase | H(+) + NADH(2-) + sirohydrochlorin <=> NAD(+) + dihydrosirohydrochlorin | intracellular | 1.3.1.76, 2.1.1.107 | DSY2227 | -
sirohydrochlorin cobalt-lyase | H(+) + cobalt-sirohydrochlorin <=> Co(2+) + sirohydrochlorin | intracellular | 4.99.1.3 | MetaCyc_GHT5_4136_MONOMER | -
hydrogenobyrinic-acid-a,c-diamide:cobalt cobalt-ligase (ADP-forming) | H2O + ATP + Co(2+) + hydrogenobyrinate a,c-diamide <=> 3 H(+) + ADP + phosphate + cob(II)yrinic acid a,c diamide(4-) | intracellular | 6.6.1.2 | DSY3871 or MetaCyc_GHT5_3943_MONOMER | -
cobyrinate:L-glutamine amido-ligase (ADP-forming) | 2 H(+) + 2 ADP + 2 L-glutamate + 2 phosphate + cob(II)yrinic acid a,c diamide(4-) <=> cob(II)yrinate(6-) + 2 H2O + 2 ATP + 2 L-glutamine zwitterion | intracellular | 6.3.5.11 | DSY0318 or DSY4060 | -
R05814 | cob(II)yrinate(6-) <=> cobalt-precorrin-8X | intracellular | 5.4.1.2 | DSY4063 | -
R05224 | 2 H2O + 2 ATP + 2 L-glutamine zwitterion + hydrogenobyrinate <=> 2 H(+) + 2 ADP + 2 L-glutamate + 2 phosphate + hydrogenobyrinate a,c-diamide | intracellular | 6.3.5.9 | DSY0318 or DSY4060 or MetaCyc_GHT5_340_MONOMER or MetaCyc_GHT5_4132_MONOMER | -
R05225 | 4 H(+) + 4 ADP + adenosylcobyrate + 4 L-glutamate + 4 phosphate <=> adenosylcob(III)yrinate a,c-diamide + 4 H2O + 4 ATP + 4 L-glutamine zwitterion | intracellular | 6.3.5.10 | DSY4062 or MetaCyc_GHT5_4134_MONOMER | -
ATP:cob(I)yrinic acid-a,c-diamide Cobeta-adenosyltransferase | H(+) + ATP + Cob(I)yrinate a,c diamide <=> adenosylcob(III)yrinate a,c-diamide + triphosphate(4-) | intracellular | 2.5.1.17 | DSY1561 or DSY1853 or DSY3879 | -
ATP:cobinamide Cobeta-adenosyltransferase | H(+) + cob(I)inamide + ATP <=> triphosphate(4-) + adenosylcobinamide | intracellular | 2.5.1.17 | DSY1561 or DSY1853 or DSY3879 or MetaCyc_GHT5_1611_MONOMER or MetaCyc_GHT5_1905_MONOMER or MetaCyc_GHT5_3951_MONOMER or MetaCyc_GHT5_4131_MONOMER | -
R05221 | H(+) + ADP + adenosylcobinamide phosphate(1-) <=> ATP + adenosylcobinamide | intracellular | 2.7.1.156 | DSY2115 or MetaCyc_GHT5_2174_MONOMER | -
R06558 | H(+) + GTP + adenosylcobinamide <=> H(+) + GDP(2-) + adenosylcobinamide phosphate(1-) | intracellular | 2.7.1.156 | DSY2115 | -
adenosylcobyric acid:(R)-1-aminopropan-2-yl phosphate ligase | H(+) + ADP + adenosylcobinamide phosphate(1-) + phosphate <=> (R)-1-ammoniopropan-2-yl phosphate(1-) + ATP + adenosylcobyrate | intracellular | 6.3.1.10 | DSY4061 or MetaCyc_GHT5_4133_MONOMER | -
adenosylcobyric acid:(R)-1-aminopropan-2-ol ligase (ADP-forming) | H(+) + adenosylcobinamide + ADP + phosphate <=> (2R)-2-hydroxypropylammonium + ATP + adenosylcobyrate | intracellular | 6.3.1.10 | DSY4061 | -
adenosylcobinamide amidohydrolase | H2O + adenosylcobinamide <=> (2R)-2-hydroxypropylammonium + adenosylcobyrate | intracellular | 3.5.1.90 | DSY4061 | -
ATP:cob(I)alamin Co-beta-adenosyltransferase | H(+) + ATP + cob(I)alamin <=> triphosphate(4-) + adenosylcobalamin | intracellular | 2.5.1.17 | DSY4964 or MetaCyc_GHT5_1611_MONOMER or MetaCyc_GHT5_1905_MONOMER or MetaCyc_GHT5_3951_MONOMER or MetaCyc_GHT5_4131_MONOMER | -
S-Adenosyl-L-methionine:uroporphyrin-III C-methyltransferase | H(+) + 2 H(+) + siroheme <=> Fe(2+) + sirohydrochlorin | intracellular | 4.99.1.4 | DSY2227 | -
protoheme ferro-lyase (protoporphyrin-forming) | 2 H(+) + heme b <=> Fe(2+) + Protoporphyrin | intracellular | 4.99.1.1 | - | -
Magnesium-protoporphyrin IX chelatase | H2O + ATP + Mg(2+) + Protoporphyrin <=> 3 H(+) + ADP + phosphate + Mg-protoporphyrin | intracellular | 6.6.1.1 | DSY3869 or DSY3870 | -
Hydroxymethylbilane hydro-lyase(cyclizing) | H2O + uroporphyrinogen III(8-) <=> preuroporphyrinogen(8-) | intracellular | 4.2.1.75 | DSY2224 | -
porphobilinogen:(4-[2-carboxyethyl]-3-[carboxymethyl]pyrrol-2-yl)methyltransferase (hydrolysing) | H2O + 4 porphobilinogen(1-) <=> 4 NH4(+) + preuroporphyrinogen(8-) | intracellular | 2.5.1.61, 4.2.1.24, 4.3.1.8 | DSY2225 | -
5-aminolevulinate hydro-lyase (adding 5-aminolevulinate and cyclizing; porphobilinogen-forming) | H(+) + 2 H2O + porphobilinogen(1-) <=> 2 5-aminolevulinate | intracellular | 4.2.1.24 | DSY2222 or MetaCyc_GHT5_2282_MONOMER | -
Precorrin 8X 11,12-methylmutase | H(+) + precorrin-8X(7-) <=> hydrogenobyrinate | intracellular | 5.4.1.2 | DSY4063 or MetaCyc_GHT5_4135_MONOMER | -
ATP:L-threonine O-phosphotransferase | H(+) + O-phosphonato-L-threonine(2-) + ADP <=> L-threonine zwitterion + ATP | intracellular | 2.7.1.177 | DSY4058 | -